Generated from the BioCyc Pathway/Genome Database Methylococcus capsulatus Bath (xinlia/BuildGEM): Phenylalanine, tyrosine and tryptophan biosynthesis
Organism: an organism or community that the file does not name
4 reactions and 4 genes.
The model file names no subsystems; reactions are grouped by the subsystem or pathway that their identifiers have in BiGG, VMH, KEGG or MetaCyc, so a group may be only a fragment of its pathway.

reaction | equation | compartment | EC | gene rule | PMID
3-DEHYDROQUINATE-SYNTHASE-RXN | 3-deoxy-D-arabino-heptulosonate 7-phosphate -> 3-dehydroquinate + phosphate | CCO-CYTOSOL | 4.2.3.4 | MCA0331 | -
3-DEHYDROQUINATE-DEHYDRATASE-RXN | 3-dehydroquinate -> H2O + 3-dehydroshikimate | CCO-CYTOSOL | 4.2.1.10 | MCA1044 | -
2.5.1.19-RXN | shikimate 3-phosphate + phosphoenolpyruvate -> 5-enolpyruvoyl-shikimate 3-phosphate + phosphate | CCO-CYTOSOL | 2.5.1.19 | MCA1415 | -
Prephenate:NADP+ oxidoreductase(decarboxylating) | prephenate + NADP+ -> 3-(4-hydroxyphenyl)pyruvate + CO2 + NADPH | CCO-CYTOSOL | 1.3.1.13 | MCA1416 | -